Path2Models BMID000000140580: Valine, leucine and isoleucine degradation
Organism: Bacillus cereus (strain G9842)
24 reactions and 36 genes.
The model assigns no subsystems; reactions are grouped by the KEGG pathway of their KEGG reaction, so a group may be only a fragment of its pathway. Arrows are two-way because the pipeline did not curate directions.

- CoA + acetoacetyl-CoA(4-) ⇌ 2 acetyl-CoA(4-) in the intracellular. Acetyl-CoA:acetyl-CoA C-acetyltransferase (EC 2.3.1.16, 2.3.1.9), encoded by BCG9842_B1109 or BCG9842_B1582 or BCG9842_B5485. KEGG R00238.
- acetoacetate + acetyl-CoA(4-) ⇌ (3S)-3-hydroxy-3-methylglutaryl-CoA(5-) in the intracellular. (S)-3-hydroxy-3-methylglutaryl-CoA acetoacetate-lyase (acetyl-CoA-forming) (EC 4.1.3.4), encoded by BCG9842_B2809 or MetaCyc_GI5L_2467_MONOMER. KEGG R01360.
- CoA + 2-methylacetoacetyl-CoA(4-) ⇌ acetyl-CoA(4-) + propionyl-CoA(4-) in the intracellular. acetyl-CoA:propanoyl-CoA 2-C-acetyltransferase (EC 2.3.1.16, 2.3.1.9), encoded by BCG9842_B0095. KEGG R00927.
- CoA + NAD(+) + (S)-methylmalonate semialdehyde ⇌ NADH(2-) + CO(2) + propionyl-CoA(4-) in the intracellular. (S)-Methylmalonate semialdehyde:NAD+ oxidoreductase (CoA-propanoylating) (EC 1.2.1.27), encoded by BCG9842_B3004. KEGG R00935.
- 2 H(+) + (S)-3-methyl-2-oxovalerate + Thiamine diphosphate ⇌ CO(2) + 2-Methyl-1-hydroxybutyl-TPP in the intracellular. R07603 (EC 1.2.4.4), encoded by BCG9842_B0962 or BCG9842_B0963 or BCG9842_B0961 or BCG9842_B0964 or BCG9842_B1168 or BCG9842_B2511. KEGG R07603.
- H(+) + [Dihydrolipoyllysine-residue (2-methylpropanoyl)transferase] S-(2-methylbutanoyl)dihydrolipoyllysine + Thiamine diphosphate ⇌ 2-Methyl-1-hydroxybutyl-TPP + Enzyme N6-(lipoyl)lysine in the intracellular. R07604 (EC 1.2.4.4), encoded by BCG9842_B0962 or BCG9842_B0963 or BCG9842_B0961 or BCG9842_B0964 or BCG9842_B1168 or BCG9842_B2511. KEGG R07604.
- H(+) + NADH(2-) + Enzyme N6-(lipoyl)lysine ⇌ dihydrolipoylprotein + NAD(+) in the intracellular. enzyme N6-(dihydrolipoyl)lysine:NAD+ oxidoreductase (EC 1.8.1.4), encoded by BCG9842_B0961 or BCG9842_B1168 or BCG9842_B2511 or BCG9842_B1426 or BCG9842_B1427 or BCG9842_B4030 or BCG9842_B4031 or BCG9842_B0962 or BCG9842_B0963 or BCG9842_B0964 or BCG9842_B1165 or BCG9842_B1166 or BCG9842_B1167 or BCG9842_B2508 or BCG9842_B2509 or BCG9842_B2510. KEGG R07618.
- dihydrolipoylprotein + 2-methylbutanoyl-CoA ⇌ CoA + [Dihydrolipoyllysine-residue (2-methylpropanoyl)transferase] S-(2-methylbutanoyl)dihydrolipoyllysine in the intracellular. (S)-2-methylbutanoyl-CoA:enzyme N6-(dihydrolipoyl)lysine S-(2-methylbutanoyl)transferase (EC 2.3.1.168), encoded by BCG9842_B0964 or BCG9842_B0961 or BCG9842_B0962 or BCG9842_B0963 or BCG9842_B1168 or BCG9842_B2511. KEGG R03174.
- dihydrolipoylprotein + isobutyryl-CoA ⇌ CoA + [Dihydrolipoyllysine-residue (2-methylpropanoyl)transferase] S-(2-methylpropanoyl)dihydrolipoyllysine in the intracellular. 2-methylpropanoyl-CoA:enzyme N6-(dihydrolipoyl)lysine S-(2-methylpropanoyl)transferase (EC 2.3.1.168), encoded by BCG9842_B0964. KEGG R02662.
- H(+) + [Dihydrolipoyllysine-residue (2-methylpropanoyl)transferase] S-(2-methylpropanoyl)dihydrolipoyllysine + Thiamine diphosphate ⇌ 2-Methyl-1-hydroxypropyl-TPP + Enzyme N6-(lipoyl)lysine in the intracellular. R07600 (EC 1.2.4.4), encoded by BCG9842_B0962 or BCG9842_B0963. KEGG R07600.
- 2 H(+) + 3-methyl-2-oxobutanoate + Thiamine diphosphate ⇌ CO(2) + 2-Methyl-1-hydroxypropyl-TPP in the intracellular. R07599 (EC 1.2.4.4), encoded by BCG9842_B0962 or BCG9842_B0963. KEGG R07599.
- 2 H(+) + 4-methyl-2-oxopentanoate + Thiamine diphosphate ⇌ CO(2) + 3-Methyl-1-hydroxybutyl-TPP in the intracellular. R07601 (EC 1.2.4.4), encoded by BCG9842_B0962 or BCG9842_B0963. KEGG R07601.
- H(+) + [Dihydrolipoyllysine-residue (2-methylpropanoyl)transferase] S-(3-methylbutanoyl)dihydrolipoyllysine + Thiamine diphosphate ⇌ 3-Methyl-1-hydroxybutyl-TPP + Enzyme N6-(lipoyl)lysine in the intracellular. R07602 (EC 1.2.4.4), encoded by BCG9842_B0962 or BCG9842_B0963. KEGG R07602.
- dihydrolipoylprotein + isovaleryl-CoA ⇌ CoA + [Dihydrolipoyllysine-residue (2-methylpropanoyl)transferase] S-(3-methylbutanoyl)dihydrolipoyllysine in the intracellular. 3-methylbutanoyl-CoA:enzyme N6-(dihydrolipoyl)lysine S-(3-methylbutanoyl)transferase (EC 2.3.1.168), encoded by BCG9842_B0964. KEGG R04097.
- H2O + (3R)-beta-leucine zwitterion + NAD(+) ⇌ H(+) + NADH(2-) + NH4(+) + 3-oxo-4-methylpentanoate in the intracellular. (3R)-beta-leucine:NAD+ oxidoreductase(deaminating) (EC 1.4.1.9), encoded by BCG9842_B0959. KEGG R03960.
- H(+) + NADH(2-) + NH4(+) + 4-methyl-2-oxopentanoate ⇌ L-leucine zwitterion + H2O + NAD(+) in the intracellular. L-leucine:NAD+ oxidoreductase (deaminating) (EC 1.4.1.9), encoded by BCG9842_B0959 or BCG9842_B3492 or BCG9842_B3895 or MetaCyc_GI5L_4296_MONOMER. KEGG R01088.
- 4-methyl-2-oxopentanoate + L-glutamate ⇌ L-leucine zwitterion + 2-oxoglutarate in the intracellular. L-Leucine:2-oxoglutarate aminotransferase (EC 2.6.1.42, 2.6.1.6, 2.6.1.67), encoded by BCG9842_B3492 or BCG9842_B3895 or BCG9842_B0959 or MetaCyc_GI5L_1391_MONOMER or MetaCyc_GI5L_1786_MONOMER. KEGG R01090.
- 3-methyl-2-oxobutanoate + L-glutamate ⇌ L-valine zwitterion + 2-oxoglutarate in the intracellular. L-Valine:2-oxoglutarate aminotransferase (EC 2.6.1.42, 2.6.1.6), encoded by BCG9842_B3492 or BCG9842_B3895 or BCG9842_B0959 or MetaCyc_GI5L_1391_MONOMER or MetaCyc_GI5L_1786_MONOMER. KEGG R01214.
- 2-oxoglutarate + L-isoleucine zwitterion ⇌ (S)-3-methyl-2-oxovalerate + L-glutamate in the intracellular. L-Isoleucine:2-oxoglutarate aminotransferase (EC 2.6.1.42, 2.6.1.67), encoded by BCG9842_B3492 or BCG9842_B3895 or BCG9842_B0959 or MetaCyc_GI5L_1391_MONOMER or MetaCyc_GI5L_1786_MONOMER. KEGG R02199.
- H2O + L-isoleucine zwitterion + dioxygen ⇌ NH4(+) + hydrogen peroxide + (S)-3-methyl-2-oxovalerate in the intracellular. L-Isoleucine:oxygen oxidoreductase (deaminating) (EC 1.4.3.2), encoded by BCG9842_B3492 or BCG9842_B3895. KEGG R02197.
- H(+) + NADH(2-) + NH4(+) + 3-methyl-2-oxobutanoate ⇌ L-valine zwitterion + H2O + NAD(+) in the intracellular. L-Valine:NAD+ oxidoreductase(deaminating) (EC 1.4.1.23, 1.4.1.9), encoded by BCG9842_B0959 or BCG9842_B3492 or BCG9842_B3895. KEGG R01434.
- H2O + NAD(+) + (S)-methylmalonate semialdehyde ⇌ 2 H(+) + NADH(2-) + methylmalonate(2-) in the intracellular. (S)-Methylmalonate semialdehyde:NAD+ oxidoreductase (EC 1.2.1.3), encoded by BCG9842_B1655 or BCG9842_B2450 or BCG9842_B4008. KEGG R03869.
- 3-hydroxy-2-isobutyrate + NAD(+) ⇌ H(+) + NADH(2-) + (S)-methylmalonate semialdehyde in the intracellular. 3-Hydroxy-2-methylpropanoate:NAD+ oxidoreductase (EC 1.1.1.31, 1.1.1.35), encoded by BCG9842_B1087 or MetaCyc_GI5L_2272_MONOMER. KEGG R05066.
- 2-oxoglutarate + (S)-3-aminoisobutyric acid zwitterion ⇌ L-glutamate + (S)-methylmalonate semialdehyde in the intracellular. L-3-amino-isobutanoate:2-oxoglutarate aminotransferase (EC 2.6.1.22), encoded by BCG9842_B4949 or MetaCyc_GI5L_352_MONOMER. KEGG R04188.